Cardiolipin Biosynthesis CL(14:0/14:0/18:1(9Z)/26:1(9Z)) (PW008247)

Organism: Saccharomyces cerevisiae S288C
Source: YMDB

Reactions of these enzymes among the pathway's metabolites
1. PA(14:0/14:0) + hydron + Cytidine triphosphate => Pyrophosphate + CDP-DG(14:0/14:0); enzyme: Phosphatidate cytidylyltransferase (CDS1), Phosphatidate cytidylyltransferase, mitochondrial (TAM41)
2. CDP-DG(14:0/14:0) + Glycerol 3-phosphate => PGP(14:0/14:0) + hydron + Cytidine monophosphate; enzyme: CDP-diacylglycerol--glycerol-3-phosphate 3-phosphatidyltransferase (PGS1)
3. PGP(14:0/14:0) + water => phosphate + PG(14:0/14:0); enzyme: Phosphatidylglycerophosphatase GEP4, mitochondrial (GEP4)
4. PG(14:0/14:0) + CDP-DG(18:1(9Z)/26:1(9Z)) => Cytidine monophosphate + Hydrogen Ion + CL(14:0/14:0/18:1(9Z)/26:1(9Z)); enzyme: Cardiolipin synthase (CRD1)
5. CL(14:0/14:0/18:1(9Z)/26:1(9Z)) => 1-MLCL(0:0/14:0/14:0/18:1(9Z)); enzyme: Cld1p (N1P9W4)
6. 2-MLCL(14:0/14:0/18:1(9Z)/0:0) => CL(14:0/14:0/18:1(9Z)/26:1(9Z)); enzyme: Taz1p (N1NWI7)

Proteins
Probable 1-acyl-sn-glycerol-3-phosphate acyltransferase (SLC1, YDL052C, P33333); Glycerol-3-phosphate O-acyltransferase 1 (GPT1, YBL011W, P32784); Glycerol-3-phosphate O-acyltransferase 2 (GPT2, YKR067W, P36148); Lysophospholipid acyltransferase (ALE1, YOR175C, Q08548); CDP-diacylglycerol--glycerol-3-phosphate 3-phosphatidyltransferase (PGS1, YCL004W, P25578); Phosphatidate cytidylyltransferase (CDS1, YBR029C, P38221); Cardiolipin synthase (CRD1, YDL142C, Q07560); Lipase 5 (TGL5, YOR081C, Q12043); Lipase 4 (TGL4, YKR089C, P36165); Phosphatidylglycerophosphatase GEP4, mitochondrial (GEP4, YHR100C, P38812); Taz1p (N1NWI7); Cld1p (N1P9W4); Mitochondrial distribution and morphology protein 35 (MDM35, YKL053C-A, O60200); Mitochondrial distribution and morphology protein 10 (MDM10, YAL010C, P18409); Maintenance of mitochondrial morphology protein 1 (MMM1, YLL006W, P41800); Mitochondrial distribution and morphology protein 34 (MDM34, YGL219C, P53083); Phosphatidate cytidylyltransferase, mitochondrial (TAM41, YGR046W, P53230); Protein UPS1, mitochondrial (UPS1, YLR193C, Q05776); Lysophosphatidic acid:oleoyl-CoA acyltransferase 1 (LOA1, YPR139C, Q06508); Mitochondrial distribution and morphology protein 12 (MDM12, YOL009C, Q92328)

Metabolites
Coenzyme A; Glycerol 3-phosphate; Pyrophosphate; LPA(16:0/0:0); Cytidine triphosphate; Palmityl-CoA; Dihydroxyacetone phosphate; Cytidine monophosphate; NADPH; NADP; hexadec-2-enoyl-CoA; palmitoyl-CoA; hydron; water; phosphate; PA(16:0/16:1(9Z)); CL(14:0/14:0/18:1(9Z)/26:1(9Z)); 1-MLCL(0:0/14:0/14:0/18:1(9Z)); 2-MLCL(14:0/14:0/18:1(9Z)/0:0); CDP-DG(14:0/14:0); CDP-DG(18:1(9Z)/26:1(9Z)); PA(14:0/14:0); PG(14:0/14:0); Glycerone phosphate; PGP(14:0/14:0)